One subsystem of Listeria_monocytogenes_EGD-e_SEED_model (yw595/SEED), a genome-scale metabolic model of Listeria monocytogenes EGD: 7 reactions and 9 genes.

- NADP + Shikimate ⇌ NADPH + H+ + 3-Dehydroshikimate in the cytosol. Shikimate:NADP+ 5-oxidoreductase (EC 1.1.1.282), encoded by (peg.1482) or (peg.2227) or (peg.485).
- H2O + Phosphoenolpyruvate + D-Erythrose4-phosphate → Phosphate + H+ + DAHP in the cytosol. Phosphoenolpyruvate:D-erythrose-4-phosphate (EC 4.1.2.15), encoded by peg.1592.
- DAHP → Phosphate + H+ + 5-Dehydroquinate in the cytosol. 2-Dehydro-3-deoxy-D-arabino-heptonate 7-phosphate phosphate-lyase (EC 4.2.3.4), encoded by peg.1918.
- 5-Dehydroquinate → H2O + 3-Dehydroshikimate in the cytosol. 3-Dehydroquinate hydro-lyase (EC 4.2.1.10), encoded by peg.486.
- ATP + Shikimate ⇌ ADP + 3-phosphoshikimate in the cytosol. ATP:shikimate 3-phosphotransferase (EC 2.7.1.71), encoded by peg.1741.
- Phosphoenolpyruvate + 3-phosphoshikimate ⇌ Phosphate + H+ + 5-O--1-Carboxyvinyl-3-phosphoshikimate in the cytosol. Phosphoenolpyruvate:3-phosphoshikimate (EC 2.5.1.19), encoded by peg.1914.
- 5-O--1-Carboxyvinyl-3-phosphoshikimate → Phosphate + H+ + Chorismate in the cytosol. 5-O-(1-Carboxyvinyl)-3-phosphoshikimate phosphate-lyase (EC 4.2.3.5), encoded by peg.1919.

Subsystem: Common Pathway For Synthesis of Aromatic Compounds (DAHP synthase to chorismate)